SRR9275422.asm1 (Gibbons-Lab/2021_microbiome_course_data): Cysteine Metabolism
Organism: an organism or community that the file does not name
13 reactions and 12 genes.
The model file names no subsystems; reactions are grouped by the subsystem or pathway that their identifiers have in BiGG, VMH, KEGG or MetaCyc, so a group may be only a fragment of its pathway.

1. 3-sulfino-alanine transaminase (irreversible), EC 2.6.1.1
   3-Sulfino-L-alanine + 2-Oxoglutarate + H+ <=> 3-Sulfinopyruvate + L-Glutamate  (cytosol)
   Genes: k141_10_258
   MetaNetX MNXR94980

2. Alanyl aminopeptidase (cys-gly), EC 3.4.11.1, 3.4.11.2, 3.4.11.23, 3.4.13.-, 3.4.13.18
   Cys Gly + H2O => L-Cysteine + Glycine  (cytosol)
   Genes: k141_28_183 or k141_4_33
   Rhea 28783, 28784; KEGG R00899; MetaNetX MNXR95828

3. Cysteine Desulfhydrase, EC 4.4.1.1, 4.4.1.28, 4.4.1.8
   L-Cysteine + H2O => Hydrogen sulfide + Ammonium + Pyruvate  (cytosol)
   Genes: k141_16_170 or k141_16_188 or k141_16_20
   Rhea 24931, 24932; KEGG R00782; MetaNetX MNXR96994

4. Cysteine synthase, EC 2.5.1.47, 2.5.1.65
   O-Acetyl-L-serine + Hydrogen sulfide => Acetate + L-Cysteine + H+  (cytosol)
   Genes: k141_16_189 or k141_16_69
   Rhea 14829, 14830; KEGG R00897; MetaNetX MNXR97007

5. Cysteine desulfurase
   L-Cysteine <=> L-Alanine + Sulfur  (cytosol)
   Genes: k141_8_184
   MetaNetX MNXR138195

6. Cysteine transaminase, EC 2.6.1.1, 2.6.1.3
   2-Oxoglutarate + L-Cysteine => L-Glutamate + Mercaptopyruvate  (cytosol)
   Genes: k141_10_258 or k141_24_34
   Rhea 17441, 17442; KEGG R00895, R00896; MetaNetX MNXR96990

7. Cysteine synthase, EC 2.5.1.47, 2.5.1.65
   O-Acetyl-L-serine + Hydrogen sulfide => Acetate + L-Cysteine + H+  (cytosol)
   Genes: k141_16_189
   Rhea 14829, 14830; KEGG R00897; MetaNetX MNXR97007

8. ASPA2
   3-Sulfino-L-alanine + 2-Oxoglutarate + H+ => 3-Sulfinopyruvate + L-Glutamate  (cytosol)
   Genes: k141_10_258

9. Phosphoadenylyl-sulfate reductase (thioredoxin), EC 1.8.4.8
   3'-Phosphoadenylyl sulfate + Reduced thioredoxin => 2 H+ + Adenosine 3',5'-bisphosphate + Sulfite + Oxidized thioredoxin  (cytosol)
   Genes: k141_5_11
   KEGG R02021; MetaNetX MNXR102376

10. Serine O-acetyltransferase, EC 2.3.1.30
   Acetyl-CoA + L-Serine <=> O-Acetyl-L-serine + CoA  (cytosol)
   Genes: k141_28_138
   Rhea 24560, 24561; KEGG R00586; MetaNetX MNXR104275

11. Cysteine synthase  Thiosulfate, EC 2.5.1.47, 2.5.1.49, 4.2.99.8
   O-Acetyl-L-serine + Reduced thioredoxin + Thiosulfate => Acetate + L-Cysteine + H+ + Sulfite + Oxidized thioredoxin  (cytosol)
   Genes: k141_16_189 or k141_16_69
   KEGG R04859; MetaNetX MNXR95636

12. O-acetyl-L-serine sulfhydrylase, EC 2.5.1.47
   O-Acetyl-L-serine + Thiosulfate => Acetate + S-Sulfo-L-cysteine  (cytosol)
   Genes: k141_16_170 or k141_16_189
   Rhea 30891, 30892; KEGG R03132; MetaNetX MNXR95415

13. S-sulfo-L-cysteine sulfite lyase
   2 Reduced glutathione + S-Sulfo-L-cysteine => L-Cysteine + Oxidized glutathione + H+ + Sulfite  (cytosol)
   MetaNetX MNXR104299